One subsystem of Lactobacillus casei 12A (Tjmoutinho/Lactobacillus), a genome-scale metabolic model of Lacticaseibacillus casei 12A: 3 reactions and 3 genes.
The model file names no subsystems; reactions are grouped by the subsystem or pathway that their identifiers have in BiGG, VMH, KEGG or MetaCyc, so a group may be only a fragment of its pathway.

1. trans-3-Chloro-2-propene-1-ol:NAD+ oxidoreductase, EC 1.1.1.1
   NAD + trans-3-Chloro-2-propene-1-ol <=> NADH + H+ + 3-Chloroallyl aldehyde  (cytosol)
   Genes: 1051650_._4_._peg_._2143 or 1051650_._4_._peg_._649

2. cis-3-Chloro-2-propene-1-ol:NAD+ oxidoreductase, EC 1.1.1.1
   NAD + cis-3-Chloro-2-propene-1-ol <=> NADH + H+ + cis-3-Chloroallyl aldehyde  (cytosol)
   Genes: 1051650_._4_._peg_._2143 or 1051650_._4_._peg_._649

3. dichloromethane chloride-lyase (adding H2O; chloride-hydrolysing; formaldehyde-forming), EC 4.5.1.3
   H2O + Dichloromethane <=> Formaldehyde + 2 H+ + 2 Cl-  (cytosol)
   Genes: 1051650_._4_._peg_._723

Genes: 1051650_._4_._peg_._2143, 1051650_._4_._peg_._649, 1051650_._4_._peg_._723

Subsystem: Chloroalkane and chloroalkene degradation